One subsystem of 261299.0 (lanl/friendlyNets), a genome-scale metabolic model of Intestinibacter bartlettii: 3 reactions.
The model file names no subsystems; reactions are grouped by the subsystem or pathway that their identifiers have in BiGG, VMH, KEGG or MetaCyc, so a group may be only a fragment of its pathway.

1. RXN-8629, EC 1.8.1.4
   DIHYDROLIPOYL-GCVH + NAD -> PROTEIN-LIPOYLLYSINE + NADH + H+  (cytosol)

2. glycine:H-protein-lipoyllysine oxidoreductase (decarboxylating, acceptor-amino-methylating), EC 1.4.4.2
   Glycine + H+ + PROTEIN-LIPOYLLYSINE -> CO2 + AMINOMETHYLDIHYDROLIPOYL-GCVH  (cytosol)

3. [protein]-8-S-aminomethyldihydrolipoyllysine:tetrahydrofolate aminomethyltransferase (ammonia-forming), EC 2.1.2.10
   AMINOMETHYLDIHYDROLIPOYL-GCVH + Tetrahydrofolate -> NH3 + 5-10-Methylenetetrahydrofolate + DIHYDROLIPOYL-GCVH  (cytosol)

Subsystem: glycine biosynthesis II